EMBL GEMs Bacillus licheniformis DSM 13 ATCC 14580 ATCC 14580 DSM 13: Pyruvate metabolism
Organism: Bacillus licheniformis DSM 13 ATCC 14580 ATCC 14580 DSM 13
10 reactions and 9 genes.
The model file names no subsystems; reactions are grouped by the subsystem or pathway that their identifiers have in BiGG, VMH, KEGG or MetaCyc, so a group may be only a fragment of its pathway.

- Acetate + ATP ⇌ Acetyl phosphate + ADP in the cytosol. Acetate kinase (EC 2.7.2.15), encoded by SR852_RS09470 [WP_003184371_1].
- Acetyl-CoA + Phosphate ⇌ Acetyl phosphate + Coenzyme A in the cytosol. Phosphotransacetylase (EC 2.3.1.8), encoded by pta [WP_003186117_1].
- Acetate + ATP + Coenzyme A → Acetyl-CoA + AMP + Diphosphate in the cytosol. Acetyl-CoA synthetase (EC 6.2.1.1), encoded by SR852_RS14215 [WP_003182446_1] or acsA [WP_009329382_1].
- Acetaldehyde + Coenzyme A + Nicotinamide adenine dinucleotide ⇌ Acetyl-CoA + H+ + Nicotinamide adenine dinucleotide - reduced in the cytosol. Acetaldehyde dehydrogenase (acetylating) (EC 1.2.1.10), encoded by adhE [WP_011198466_1].
- Reduced glutathione + D-Lactaldehyde + Nicotinamide adenine dinucleotide ⇌ H+ + (R)-S-Lactoylglutathione + Nicotinamide adenine dinucleotide - reduced in the cytosol. D-Lactaldehyde NAD+ oxidoreductase (glutathione-formylating), no gene assigned.
- D-Lactate + Nicotinamide adenine dinucleotide ⇌ H+ + Nicotinamide adenine dinucleotide - reduced + Pyruvate in the cytosol. D-lactate dehydrogenase (EC 1.1.1.28), no gene assigned.
- Coenzyme A + Pyruvate → Acetyl-CoA + Formate in the cytosol. Pyruvate formate lyase (EC 2.3.1.54), encoded by pflB [WP_003182432_1].
- H+ + Oxaloacetate → CO2 + Pyruvate in the cytosol. Oxaloacetate decarboxylase (EC 4.1.1.3), encoded by SR852_RS14195 [WP_003182452_1].
- Acetaldehyde + H+ + Nicotinamide adenine dinucleotide - reduced → Ethanol + Nicotinamide adenine dinucleotide in the cytosol. Alcohol dehydrogenase  reverse rxn  acetaldehyde   ethanol (EC 1.1.1.71), encoded by SR852_RS06460 [WP_003185536_1].
- Ethanol + Nicotinamide adenine dinucleotide ⇌ Acetaldehyde + H+ + Nicotinamide adenine dinucleotide - reduced in the cytosol. Alcohol dehydrogenase (ethanol) (EC 1.1.1.71), encoded by SR852_RS06460 [WP_003185536_1] or WP_011201730.1.